One subsystem of acMicro-1_SEED_model (celawson87/reverseEcology), a genome-scale metabolic model of an organism or community that the file does not name: 24 reactions and 13 genes.
The model file names no subsystems; reactions are grouped by the subsystem or pathway that their identifiers have in BiGG, VMH, KEGG or MetaCyc, so a group may be only a fragment of its pathway.

reaction | equation | compartment | EC | gene rule | PMID
cytochrome oxidase bd (menaquinol-8: 2 protons) | 2 H+ [cytosol_0] + 0.5 O2 [cytosol_0] + Menaquinol 8 [cytosol_0] → 2 H+ [extracellular_0] + H2O [cytosol_0] + Menaquinone 8 [cytosol_0] | several | - | acMicro-1_CDS_1128 or acMicro-1_CDS_1129 | -
cytochrome oxidase bo3 (ubiquinol-8: 2.5 protons) | 2.5 H+ [cytosol_0] + Ubiquinol-8 [cytosol_0] + 0.5 O2 [cytosol_0] → 2.5 H+ [extracellular_0] + H2O [cytosol_0] + Ubiquinone-8 [cytosol_0] | several | - | unknown genes and acMicro-1_CDS_1129 and acMicro-1_CDS_1128 and unknown gene | -
cytochrome-c oxidase (H+/e- = 2) | 6 H+ [cytosol_0] + 2 Cytochrome c2+ [cytosol_0] + 0.5 O2 [cytosol_0] ⇌ 4 H+ [extracellular_0] + H2O [cytosol_0] + 2 Cytochrome c3+ [cytosol_0] | several | 1.9.3.1 | unknown gene and acMicro-1_CDS_276 and acMicro-1_CDS_1126 and unknown gene | -
L-Proline-ABC transport | ATP [cytosol_0] + H2O [cytosol_0] + L-Proline [extracellular_0] → H+ [cytosol_0] + Phosphate [cytosol_0] + L-Proline [cytosol_0] + ADP [cytosol_0] | several | 3.6.3.22 | acMicro-1_CDS_1688 or acMicro-1_CDS_1685 | -
Betaine-ABC transport | ATP [cytosol_0] + BET [extracellular_0] + H2O [cytosol_0] → H+ [cytosol_0] + BET [cytosol_0] + Phosphate [cytosol_0] + ADP [cytosol_0] | several | 3.A.1.12.- | acMicro-1_CDS_1688 or acMicro-1_CDS_1686 or acMicro-1_CDS_1685 | -
Hypoxanthine ion-coupled transport | HYXN [extracellular_0] + H+ [extracellular_0] ⇌ HYXN [cytosol_0] + H+ [cytosol_0] | several | - | acMicro-1_CDS_1322 | -
iron (II) transport via ABC system | ATP [cytosol_0] + H2O [cytosol_0] + Fe2+ [extracellular_0] → H+ [cytosol_0] + Phosphate [cytosol_0] + Fe2+ [cytosol_0] + ADP [cytosol_0] | several | - | unknown gene | -
chlorideion transport out via diffusion | Cl- [extracellular_0] ⇌ Cl- [cytosol_0] | several | - | unknown gene | -
Biotin ABC transporter | ATP [cytosol_0] + H2O [cytosol_0] + BIOT [extracellular_0] → H+ [cytosol_0] + Phosphate [cytosol_0] + BIOT [cytosol_0] + ADP [cytosol_0] | several | - | acMicro-1_CDS_1608 | -
Zinc-ABC transport | ATP [cytosol_0] + H2O [cytosol_0] + Zn2+ [extracellular_0] → H+ [cytosol_0] + Phosphate [cytosol_0] + ADP [cytosol_0] + Zn2+ [cytosol_0] | several | 3.A.1.15.-, 7.2.2.s | unknown gene and acMicro-1_CDS_143 and unknown gene | -
Potassium uptake | K+ [extracellular_0] ⇌ K+ [cytosol_0] | several | 1.A.1.-.- | acMicro-1_CDS_1668 | -
cadmium transport out via ABC system | ATP [cytosol_0] + H2O [cytosol_0] + Cd2+ [cytosol_0] → H+ [cytosol_0] + Phosphate [cytosol_0] + Cd2+ [extracellular_0] + ADP [cytosol_0] | several | 3.6.3.3, 3.6.3.46, 3.A.3.-.- | acMicro-1_CDS_1326 | -
Mercury (Hg+2) ABC transporter | ATP [cytosol_0] + H2O [cytosol_0] + Hg2+ [cytosol_0] → H+ [cytosol_0] + Phosphate [cytosol_0] + ADP [cytosol_0] + Hg2+ [extracellular_0] | several | - | acMicro-1_CDS_1326 | -
sulfate transport in via proton symport | H+ [extracellular_0] + Sulfate [extracellular_0] ⇌ H+ [cytosol_0] + Sulfate [cytosol_0] | several | 2.A.53.-.- | unknown gene | -
Proton sodium antiport | H+ [cytosol_0] + Na+ [extracellular_0] ⇌ H+ [extracellular_0] + Na+ [cytosol_0] | several | - | acMicro-1_CDS_1575 | -
Lead (Pb+2) ABC transporter | ATP [cytosol_0] + H2O [cytosol_0] + Pb [cytosol_0] → H+ [cytosol_0] + Phosphate [cytosol_0] + ADP [cytosol_0] + Pb [extracellular_0] | several | - | acMicro-1_CDS_1326 | -
Urea transport via facilitate diffusion | Urea [extracellular_0] ⇌ Urea [cytosol_0] | several | - | unknown gene | -
magnesium transport via ABC system | ATP [cytosol_0] + H2O [cytosol_0] + Mg [extracellular_0] → H+ [cytosol_0] + Phosphate [cytosol_0] + ADP [cytosol_0] + Mg [cytosol_0] | several | 3.6.3.2, 7.2.2.m | unknown gene | -
Fe3+-ABC transport | fe3 [extracellular_0] + ATP [cytosol_0] + H2O [cytosol_0] → fe3 [cytosol_0] + H+ [cytosol_0] + Phosphate [cytosol_0] + ADP [cytosol_0] | several | 3.6.3.30, 7.2.2.e | unknown gene | -
H2Ot5 | H2O [cytosol_0] → H2O [extracellular_0] | several | - | unknown gene | -
CO2 transport via diffusion | CO2 [extracellular_0] ⇌ CO2 [cytosol_0] | several | - | unknown gene | -
O2 transport via diffusion | O2 [extracellular_0] ⇌ O2 [cytosol_0] | several | - | unknown gene | -
Copper transport via ABC system | Cu2+ [extracellular_0] + ATP [cytosol_0] + H2O [cytosol_0] → Cu2+ [cytosol_0] + H+ [cytosol_0] + Phosphate [cytosol_0] + ADP [cytosol_0] | several | - | acMicro-1_CDS_1326 | -
Copper export via ATPase | Cu2+ [cytosol_0] + ATP [cytosol_0] + H2O [cytosol_0] → Cu2+ [extracellular_0] + H+ [cytosol_0] + Phosphate [cytosol_0] + ADP [cytosol_0] | several | 3.6.3.-, 3.6.3.4, 3.A.3.-.- | acMicro-1_CDS_1326 | -

Subsystem: Transport